One subsystem of Neisseria_meningitidis_MC58_SEED_model (yw595/SEED), a genome-scale metabolic model of Neisseria meningitidis MC58: 7 reactions and 8 genes.

- Chorismate => Pyruvate + 4-Hydroxybenzoate in the cytosol. chorismate pyruvate-lyase (4-hydroxybenzoate-forming) (EC 4.1.3.40), encoded by peg.710.
- 4-Hydroxybenzoate + Farnesylfarnesylgeraniol => PPi + 3-Octaprenyl-4-hydroxybenzoate in the cytosol. Hydroxybenzoate octaprenyltransferase (EC 2.5.1.-), encoded by peg.711.
- H+ + 3-Octaprenyl-4-hydroxybenzoate => CO2 + 2-Octaprenylphenol in the cytosol. Octaprenyl-hydroxybenzoate decarboxylase (EC 4.1.1.-), encoded by (peg.1632) or (peg.1873).
- NADPH + O2 + H+ + 2-Octaprenylphenol => H2O + NADP + 2-Octaprenyl-6-hydroxyphenol in the cytosol. rxn03394 (EC 1.14.13.-), encoded by peg.537.
- S-Adenosyl-L-methionine + 2-Octaprenyl-6-hydroxyphenol <=> S-Adenosyl-homocysteine + H+ + 2-Octaprenyl-6-methoxyphenol in the cytosol. 2-octaprenyl-6-hydroxyphenol methylase (EC 2.1.1.64), encoded by peg.1956.
- S-Adenosyl-L-methionine + 2-Octaprenyl-6-methoxy-1,4-benzoquinone => S-Adenosyl-homocysteine + H+ + 2-Octaprenyl-3-methyl-6-methoxy-1,4-benzoquinone in the cytosol. rxn03397 (EC 2.1.1.-), encoded by peg.719.
- NADPH + O2 + 2-Octaprenyl-3-methyl-6-methoxy-1,4-benzoquinone => H2O + NADP + 2-Octaprenyl-3-methyl-5-hydroxy-6-methoxy-1,4-benzoquinone in the cytosol. 2-Octaprenyl-3-methyl-6-methoxy-1,4-benzoquinone ,NADPH2:oxygen (EC 1.14.13.-), encoded by peg.306.

Subsystem: Ubiquinone Biosynthesis